A KEGG organism pathway
Organism: Streptococcus suis BM407 (serotype 2) (Prokaryotes > Bacteria > Bacilli > Streptococcus)
Derived from the reference map by orthology, which does not show that the pathway is active here.
Only part of this genome's gene assignments is listed here.

Reactions:
* (R)-2-Methylmalate <=> 2-Methylmaleate. (R)-2-Methylmalate <=> 2-Methylmaleate + H2O (R03896, EC 4.2.1.35). Catalysed by 3-isopropylmalate/(R)-2-methylmalate dehydratase small subunit: leuD (SSUBM407_1808).
* 2-Methylmaleate <=> D-erythro-3-Methylmalate. 2-Methylmaleate + H2O <=> D-erythro-3-Methylmalate (R03898, EC 4.2.1.35). Catalysed by 3-isopropylmalate/(R)-2-methylmalate dehydratase small subunit: leuD.
* D-erythro-3-Methylmalate <=> 2-Oxobutanoate. 2-Oxobutanoate + CO2 + NADH + H+ <=> D-erythro-3-Methylmalate + NAD+ (R00994, EC 1.1.1.85). Catalysed by 3-isopropylmalate dehydrogenase: leuB (SSUBM407_1810).
* Pyruvate => (S)-2-Acetolactate. (S)-2-Acetolactate + CO2 <=> 2 Pyruvate (R00226, EC 2.2.1.6). Catalysed by acetolactate synthase I/II/III large subunit: alsS (SSUBM407_1754); acetolactate synthase I/III small subunit: ilvH (SSUBM407_1753).
* (S)-2-Acetolactate => (R)-Acetoin. (S)-2-Acetolactate <=> (R)-Acetoin + CO2 (R02948, EC 4.1.1.5). Catalysed by acetolactate decarboxylase: aldB (SSUBM407_1389).

This pathway is C5-Branched dibasic acid metabolism - Streptococcus suis BM407 (serotype 2).
KEGG pathway ssb00660
Class: Metabolism > Carbohydrate metabolism
